NL_bin_26_pep (JianfengLiu1/Biohydrogen_GEMs_iMeta): Reactions with no subsystem
Organism: an organism or community that the file does not name
13 reactions and 6 genes.

reaction | equation | compartment | EC | gene rule | PMID
CTP synthase (NH3) | ATP + Ammonia + UTP => ADP + CTP + H+ + Phosphate | cytosol | - | NL_bin_26_GM001441 | -
Biomass reaction | 0.000223 10-Formyltetrahydrofolate + 0.513689 L-Alanine + 0.000223 S-Adenosyl-L-methionine + 0.295792 L-Arginine + 0.241055 L-Asparagine + 0.241055 L-Aspartate + 54.1248 ATP + 0.005205 Calcium + 0.005205 Chloride + 0.000576 CoA + 0.0001 Co2+ + 0.133508 CTP + 0.000709 Copper + 0.09158 L-Cysteine + 0.026166 DATP + 0.027017 DCTP + 0.027017 DGTP + 0.026166 DTTP + 0.000223 FAD + 0.006715 Fe2+ + 0.007808 Iron (Fe3+) + 0.26316 L-Glutamine + 0.26316 L-Glutamate + 0.612638 Glycine + 0.215096 GTP + 48.6015 H2O + 0.094738 L-Histidine + 0.290529 L-Isoleucine + 0.195193 Potassium + 0.450531 L-Leucine + 0.343161 L-Lysine + 0.153686 L-Methionine + 0.008675 Magnesium + 0.000223 5,10-Methylenetetrahydrofolate + 0.000691 Manganese + 0.0001 Menaquinol 8 + 0.001831 NAD+ + 0.000447 NADP+ + 0.185265 L-Phenylalanine + 0.221055 L-Proline + 0.000223 Pyridoxal 5'-phosphate + 0.000223 Riboflavin C17H20N4O6 + 0.215792 L-Serine + 0.004338 Sulfate + 0.000223 5,6,7,8-Tetrahydrofolate + 0.000223 Thiamine diphosphate + 0.253687 L-Threonine + 0.056843 L-Tryptophan + 0.137896 L-Tyrosine + 0.1 Undecaprenyl-diphospho-N-acetylmuramoyl-(N-acetylglucosamine)-L-ala-D-glu-meso-2,6-diaminopimeloyl-D-ala-D-ala + 0.144104 UTP + 0.423162 L-Valine + 0.000341 Zinc => 53.95 ADP + 53.95 H+ + 53.9457 Phosphate + 0.773903 Diphosphate | cytosol | - | - | -
Diaminohydroxyphosphoribosylaminopyrimidine deaminase | 2 5 Diamino 6 hydroxy 4 5 phosphoribosylamino pyrimidine + H2O => 5-Amino-6-(5'-phosphoribosylamino)uracil + Ammonia | cytosol | - | NL_bin_26_GM000156 | -
Glutamine synthetase | ATP + L-Glutamate + Ammonia => ADP + L-Glutamine + Phosphate | cytosol | - | NL_bin_26_GM001023 | -
Glutamyl tRNA synthetase | ATP + L-Glutamate + TRNA (Glu) => AMP + L-Glutamyl-tRNA(Glu) + Diphosphate | cytosol | - | - | -
Hydroxymethylbilane synthase | H2O + 4 Porphobilinogen => 4 H+ + Hydroxymethylbilane + 4 Ammonia | cytosol | - | NL_bin_26_GM001128 | -
NADH oxidase | H+ + NADH + O2 => Hydrogen peroxide + NAD+ | cytosol | 1.6.3.1, 1.6.3.3 | NL_bin_26_GM000416 | -
Naphthoate synthase a | H+ + O-Succinylbenzoyl-CoA => 1,4-Dihydroxy-2-naphthoyl-CoA + H2O | cytosol | - | NL_bin_26_GM001279 | -
Naphthoate synthase b | 1,4-Dihydroxy-2-naphthoyl-CoA + H2O => CoA + 1,4-Dihydroxy-2-naphthoate + H+ | cytosol | - | - | -
Ornithine cyclodeaminase | L Ornithine => H+ + Ammonia + L-Proline | cytosol | - | - | -
Anthranilate synthase (NH3) | Chorismate + Ammonia => Anthranilate + H2O + Pyruvate | cytosol | - | - | -
NADH | NADH <=> NAD+ | cytosol | - | - | -
NADPH | NADPH <=> NADP+ | cytosol | - | - | -